Pentose phosphate pathway in Saccharomyces cerevisiae S288C
Subsystem of The Consensus Genome-Scale Metabolic Model of Yeast (hongzhonglu/digital_cell_course), a genome-scale metabolic model of Saccharomyces cerevisiae S288C. It holds 14 reactions and 20 genes.

1. phosphoglucomutase (r_0888), EC 5.4.2.2
   D-glucose 6-phosphate <=> D-glucose 1-phosphate  (cytoplasm)
   Genes: PGM2 [YMR105C] or PGM1 [YKL127W]
   Evidence: PMID 18042468, 8119301

2. phosphopentomutase (r_0907), EC 5.4.2.2, 5.4.2.7
   alpha-D-ribose 1-phosphate(2-) <=> ribose-5-phosphate  (cytoplasm)
   Genes: PGM1 [YKL127W] or PGM2 [YMR105C] or PRM15 [YMR278W]

3. phosphoribosylpyrophosphate synthetase (r_0916), EC 2.7.6.1
   ATP + ribose-5-phosphate => AMP + H+ + PRPP  (cytoplasm)
   Genes: (PRS1 [YKL181W] and PRS2 [YER099C]) or (PRS1 [YKL181W] and PRS3 [YHL011C]) or (PRS1 [YKL181W] and PRS4 [YBL068W]) or (PRS2 [YER099C] and PRS5 [YOL061W]) or (PRS4 [YBL068W] and PRS5 [YOL061W])
   Evidence: PMID 10212224

4. ribose-5-phosphate isomerase (r_0982), EC 5.3.1.6
   D-ribulose 5-phosphate <=> ribose-5-phosphate  (cytoplasm)
   Genes: RKI1 [YOR095C]
   Evidence: PMID 9763699

5. transketolase 1 (r_1049), EC 2.2.1.1
   D-xylulose 5-phosphate + ribose-5-phosphate <=> glyceraldehyde 3-phosphate + sedoheptulose 7-phosphate  (cytoplasm)
   Genes: TKL2 [YBR117C] or TKL1 [YPR074C]
   Evidence: PMID 8268320

6. transaldolase (r_1048), EC 2.2.1.2
   glyceraldehyde 3-phosphate + sedoheptulose 7-phosphate <=> D-erythrose 4-phosphate + D-fructose 6-phosphate  (cytoplasm)
   Genes: NQM1 [YGR043C] or TAL1 [YLR354C]
   Evidence: PMID 8300619

7. transketolase 2 (r_1050), EC 2.2.1.1
   D-erythrose 4-phosphate + D-xylulose 5-phosphate <=> D-fructose 6-phosphate + glyceraldehyde 3-phosphate  (cytoplasm)
   Genes: TKL2 [YBR117C] or TKL1 [YPR074C]

8. D-Gluconate:NADP+ 5-oxidoreductase (r_4384), EC 1.1.1.-, 1.1.1.69
   H+ + NADPH + 5-dehydro-D-gluconate => NADP(+) + D-gluconate  (cytoplasm)
   Note: added after the Biolog update (PR #149); rhea:23936;5-dehydro-D-gluconate_C Source

9. glucose 6-phosphate dehydrogenase (r_0466), EC 1.1.1.49
   D-glucose 6-phosphate + NADP(+) => 6-O-phosphono-D-glucono-1,5-lactone + H+ + NADPH  (cytoplasm)
   Genes: ZWF1 [YNL241C]
   Evidence: PMID 2269430

10. 6-phosphogluconolactonase (r_0091), EC 3.1.1.31
   6-O-phosphono-D-glucono-1,5-lactone + H2O => 6-phospho-D-gluconate + H+  (cytoplasm)
   Genes: SOL4 [YGR248W] or SOL3 [YHR163W]
   Evidence: PMID 14454532

11. phosphogluconate dehydrogenase (r_0889), EC 1.1.1.44
   6-phospho-D-gluconate + NADP(+) => CO2 + D-ribulose 5-phosphate + NADPH  (cytoplasm)
   Genes: GND2 [YGR256W] or GND1 [YHR183W]
   Evidence: PMID 24626

12. ribulose 5-phosphate 3-epimerase (r_0984), EC 5.1.3.1
   D-ribulose 5-phosphate <=> D-xylulose 5-phosphate  (cytoplasm)
   Genes: RPE1 [YJL121C]
   Evidence: PMID 9032985

13. ATP:D-Gluconate 6-phosphotransferase (r_4232), EC 2.7.1.12
   ATP + D-gluconate <=> 6-phospho-D-gluconate + ADP + H+  (cytoplasm)
   Genes: YDR248C
   Note: added after new annotation (PR #142)

14. 6-phosphogluconate phosphatase (r_4567), EC 3.1.3.-, 3.1.3.2, 3.1.3.29
   6-phospho-D-gluconate + H2O => phosphate + D-gluconate  (cytoplasm)
   Note: metabolites observed in metabolomics data (PR #156) | model.S(610,3928) curated (PR #222)

Genes: SOL4, SOL3, ZWF1, PGM2, PGM1, GND2, GND1, PRM15, PRS1, PRS2, PRS3, PRS4, PRS5, RKI1, RPE1, NQM1, TAL1, TKL2, TKL1, YDR248C